# Thiamine metabolism - Streptomyces sp. ICC1
KEGG pathway stii00730
Organism: Streptomyces sp. ICC1 (Prokaryotes > Bacteria > Actinomycetota > Streptomyces)
Derived from the reference map by orthology, which does not show that the pathway is active here.
Only part of this genome's gene assignments is listed here.
Class: Metabolism > Metabolism of cofactors and vitamins

## Reactions
- 4-Amino-2-methyl-5-(phosphooxymethyl)pyrimidine => 4-Amino-5-hydroxymethyl-2-methylpyrimidine diphosphate. ATP + 4-Amino-2-methyl-5-(phosphooxymethyl)pyrimidine <=> ADP + 4-Amino-5-hydroxymethyl-2-methylpyrimidine diphosphate (R04509, EC 2.7.4.7). Catalysed by hydroxymethylpyrimidine/phosphomethylpyrimidine kinase: thiD (DRB96_23385).
- Thiamin monophosphate => Thiamin diphosphate. ATP + Thiamin monophosphate <=> ADP + Thiamin diphosphate (R00617, EC 2.7.4.16). Catalysed by thiamine-monophosphate kinase: DRB96_23380.
- Glycine => Iminoglycine. Glycine + Oxygen <=> Iminoglycine + Hydrogen peroxide (R07463, EC 1.4.3.19). Catalysed by glycine oxidase: thiO (DRB96_01090).
- Thiamin monophosphate => Thiamine. Thiamin monophosphate + H2O <=> Thiamine + Orthophosphate (R02135, EC 3.1.3.100). Catalysed by ribosome biogenesis GTPase / thiamine phosphate phosphatase: rsgA (DRB96_03035), rsgA (DRB96_08005), rsgA (DRB96_11595).
- 4-Amino-5-hydroxymethyl-2-methylpyrimidine => 4-Amino-2-methyl-5-(phosphooxymethyl)pyrimidine. ATP + 4-Amino-5-hydroxymethyl-2-methylpyrimidine <=> ADP + 4-Amino-2-methyl-5-(phosphooxymethyl)pyrimidine (R03471, EC 2.7.1.49). Catalysed by hydroxymethylpyrimidine/phosphomethylpyrimidine kinase: thiD.
- Thiamin diphosphate => Thiamin monophosphate. Thiamin diphosphate + H2O <=> Thiamin monophosphate + Orthophosphate (R00615, EC 3.6.1.-). Catalysed by ribosome biogenesis GTPase / thiamine phosphate phosphatase: rsgA.
- Thiamin diphosphate => Thiamin triphosphate. Thiamin diphosphate + ADP <=> Thiamin triphosphate + AMP (R11319, EC 2.7.4.3). Catalysed by adenylate kinase: DRB96_07695.
- D-Glyceraldehyde 3-phosphate + Pyruvate => 1-Deoxy-D-xylulose 5-phosphate. Pyruvate + D-Glyceraldehyde 3-phosphate <=> 1-Deoxy-D-xylulose 5-phosphate + CO2 (R05636, EC 2.2.1.7). Catalysed by 1-deoxy-D-xylulose-5-phosphate synthase: dxs (DRB96_05815), dxs (DRB96_19980).
